thiazole biosynthesis II (aerobic bacteria) in Holdemania filiformis DSM 12042
Subsystem of Generated by homology with MetaCyc database (JunGeng/Microbiota-D3), a genome-scale metabolic model of Holdemania filiformis DSM 12042. It holds 3 reactions and 4 genes.

1. 1-deoxy-D-xylulose-5-phosphate synthase;1-deoxy-D-xylulose 5-phosphate synthase;1-deoxyxylulose-5-phosphate synthase (DXS-RXN), EC 2.2.1.7
   D-glyceraldehyde 3-phosphate + H+ + pyruvate → CO2 + 1-deoxy-D-xylulose 5-phosphate  (system)
   Genes: WP_006058187.1 or WP_006059248.1 or WP_039865144.1

2. cysteine desulfurase;L-cysteine:[protein cysteine] sulfurtransferase (RXN0-308)
   L-cysteine + -Cys- → L-alanine + C15812  (system)
   Genes: WP_006059075.1

3. cysteine desulfurtrase (RXN-12621)
   Adenylated-ThiS-Proteins + A(H2) + C15812 → AMP + an oxidized electron carrier + -Cys- + 2 H+ + C-terminal Gly-NH-CH(2)-C(O)SH residue  (system)
   Genes: WP_006059075.1